Lactobacillus johnsonii strain UBA1158 (Tjmoutinho/Lactobacillus): Thiamine metabolism
Organism: Lactobacillus johnsonii
6 reactions and 5 genes.
The model file names no subsystems; reactions are grouped by the subsystem or pathway that their identifiers have in BiGG, VMH, KEGG or MetaCyc, so a group may be only a fragment of its pathway.

reaction | equation | compartment | EC | gene rule | PMID
ATP:thiamine diphosphotransferase | ATP + Thiamin <=> AMP + TPP + H+ | cytosol | 2.7.6.2 | 33959_._341_._peg_._163 | -
ATP:thiamin-phosphate phosphotransferase | ATP + H+ + Thiamine phosphate <=> ADP + TPP | cytosol | 2.7.4.16 | 33959_._341_._peg_._481 | -
Thiamin hydrolase | H2O + Thiamin => H+ + Toxopyrimidine + 4-Methyl-5--2-hydroxyethyl-thiazole | cytosol | 3.5.99.2 | 33959_._341_._peg_._960 | -
ATP:4-amino-5-hydroxymethyl-2-methylpyrimidine 5-phosphotransferase | ATP + Toxopyrimidine <=> ADP + H+ + 4-Amino-5-phosphomethyl-2-methylpyrimidine | cytosol | 2.7.1.49 | 33959_._341_._peg_._1089 | -
ATP:4-amino-2-methyl-5-phosphomethylpyrimidine phosphotransferase | ATP + H+ + 4-Amino-5-phosphomethyl-2-methylpyrimidine <=> ADP + 4-Amino-2-methyl-5-diphosphomethylpyrimidine | cytosol | 2.7.4.7 | 33959_._341_._peg_._1089 | -
1-Deoxy-D-xylulose-5-phosphate pyruvate-lyase (carboxylating) | Pyruvate + H+ + Glyceraldehyde3-phosphate => CO2 + 1-deoxy-D-xylulose5-phosphate | cytosol | 2.2.1.7 | 33959_._341_._peg_._1648 | -

Genes: 33959_._341_._peg_._1089, 33959_._341_._peg_._163, 33959_._341_._peg_._960, 33959_._341_._peg_._1648, 33959_._341_._peg_._481